Organism: Homo sapiens
Category: Metabolic

## Reactions and transport
1. NADH + Dihydroxyacetone phosphate + Hydrogen Ion => NAD + Glycerol 3-phosphate; catalyst: Glycerol-3-phosphate dehydrogenase [NAD(+)], cytoplasmic (GPD1)
2. Isotetracosanoyl-CoA + Glycerol 3-phosphate => Coenzyme A + LPA(i-24:0/0:0); catalyst: Glycerol-3-phosphate acyltransferase 1, mitochondrial (GPAM)
3. LPA(i-24:0/0:0) + Decanoyl-CoA => Coenzyme A + PA(i-24:0/10:0); catalyst: 1-acyl-sn-glycerol-3-phosphate acyltransferase alpha (AGPAT1)
4. Water + PA(i-24:0/10:0) => DG(i-24:0/10:0/0:0) + Phosphate; catalyst: Phosphatidate phosphatase LPIN1 (LPIN1)
5. Isohexadecanoyl-CoA + DG(i-24:0/10:0/0:0) => Coenzyme A + TG(i-24:0/10:0/i-16:0); catalyst: Diacylglycerol O-acyltransferase 1 (DGAT1)

## Linked pathways
Glycolysis via Dihydroxyacetone phosphate

## Proteins
Glycerol-3-phosphate acyltransferase 1, mitochondrial (GPAM, Q9HCL2); Glycerol-3-phosphate dehydrogenase [NAD(+)], cytoplasmic (GPD1, P21695); 1-acyl-sn-glycerol-3-phosphate acyltransferase alpha (AGPAT1, Q99943); Diacylglycerol O-acyltransferase 1 (DGAT1, O75907); Phosphatidate phosphatase LPIN1 (LPIN1, Q14693)

## Metabolites
Coenzyme A; DG(i-24:0/10:0/0:0); Decanoyl-CoA; Dihydroxyacetone phosphate; Glycerol 3-phosphate; Hydrogen Ion; Isohexadecanoyl-CoA; Isotetracosanoyl-CoA; LPA(i-24:0/0:0); NAD; NADH; PA(i-24:0/10:0); Phosphate; TG(i-24:0/10:0/i-16:0); Water

## Description
A triglyceride (TG, triacylglycerol, TAG, or triacylglyceride) is an ester derived from glycerol and three fatty acids. Triglycerides are the main constituents of body fat in humans and other animals, as well as vegetable fat. They are also present in the blood to enable the bidirectional transference of adipose fat and blood glucose from the liver, and are a major component of human skin oils. (Wikipedia) De novo biosynthesis of triglycerides is also known as the phosphatidic acid pathway, and it is mainly associated with the liver and adipose tissue. All membrane-localized enzymes are coloured dark green in the image. First, dihydroxyacetone phosphate (or glycerone phosphate) from glycolysis is used by the cytosolic enzyme glycerol-3-phosphate dehydrogenase [NAD(+)] to synthesize sn-glycerol 3-phosphate. Second, the mitochondrial outer membrane enzyme glycerol-3-phosphate acyltransferase esterifies an acyl-group to the sn-1 position of sn-glycerol 3-phosphate to form 1-acyl-sn-glycerol 3-phosphate (lysophosphatidic acid or LPA). The next three steps are localized to the endoplasmic reticulum membrane. The enzyme 1-acyl-sn-glycerol-3-phosphate acyltransferase converts LPA into phosphatidic acid (1,2-diacyl-sn-glycerol 3-phosphate) by esterifying an acyl-group to the sn-2 position of the glycerol backbone. Next, magnesium-dependent phosphatidate phosphatase catalyzes the conversion of phosphatidic acid into diacylglycerol. Last, the enzyme diacylglycerol O-acyltransferase synthesizes triacylglycerol from diacylglycerol and a fatty acyl-CoA.

## References
PMID 18238778, PMID 21873652, PMID 16214399, PMID 8944226, PMID 24549054, PMID 7772607, PMID 14702039, PMID 17974005

Pathway: De Novo Triacylglycerol Biosynthesis TG(i-24:0/10:0/i-16:0) (SMP0042472, PW043376)